SRR9274767.asm1 (Gibbons-Lab/2021_microbiome_course_data): Murein Recycling
Organism: an organism or community that the file does not name
34 reactions and 13 genes.
The model file names no subsystems; reactions are grouped by the subsystem or pathway that their identifiers have in BiGG, VMH, KEGG or MetaCyc, so a group may be only a fragment of its pathway.

- D-Alanyl-D-alanine + H2O -> 2 D-Alanine in the cytosol. D-alanine-D-alanine dipeptidase (EC 3.4.13.22), encoded by k141_1220_3.
- L-alanine-L-glutamate + H2O -> L-Alanine + L-Glutamate in the cytosol. L-alanyl-gamma-L-glutamate peptidase (EC 3.4.13.18), encoded by k141_2819_2.
- H2O + Two disacharide linked murein units, tripeptide crosslinked tetrapeptide (A2pm->D-ala) (middle of chain) -> Two linked disacharide tetrapeptide and tripeptide murein units (uncrosslinked, middle of chain) in the periplasm. Murein D,D-endopeptidase (murein3px4p) (periplasm), encoded by k141_1178_2 or k141_1639_16 or k141_2364_1.
- Two linked disacharide tetrapeptide and tripeptide murein units (uncrosslinked, middle of chain) -> N-Acetyl-D-glucosamine(anhydrous)N-Acetylmuramyl-tripeptide + N-Acetyl-D-glucosamine(anhydrous)N-Acetylmuramyl-tetrapeptide in the periplasm. Murein lytic transglycosylase (murein4p3p) (periplasm), encoded by k141_1573_3 or k141_1780_13.
- N-Acetyl-D-glucosamine(anhydrous)N-Acetylmuramyl-tripeptide + H2O -> L-alanine-D-glutamate-meso-2,6-diaminoheptanedioate + N-Acetyl-D-glucosamine(anhydrous)N-Acetylmuramic acid in the periplasm. N-Acetyl-D-glucosamine(anhydrous)N-Acetylmuramyl-tripeptide amidase (periplasm), encoded by k141_2617_2.
- L-alanine-D-glutamate-meso-2,6-diaminoheptanedioate [periplasm] + ATP [cytosol] + H2O [cytosol] -> L-alanine-D-glutamate-meso-2,6-diaminoheptanedioate [cytosol] + ADP [cytosol] + H+ [cytosol] + Phosphate [cytosol]. Tripeptide (LalaDgluMdap) transport via ABC system (periplasm), encoded by k141_857_1.
- L-alanine-D-glutamate-meso-2,6-diaminoheptanedioate + ATP + UDP-N-acetylmuramate -> ADP + H+ + Phosphate + UDP-N-acetylmuramoyl-L-alanyl-D-gamma-glutamyl-meso-2,6-diaminopimelate in the cytosol. UDP-N-acetylmuramate:L-alanyl-gamma-D-glutamyl-meso-diaminopimelate ligase, encoded by k141_283_7.
- N-Acetyl-D-glucosamine(anhydrous)N-Acetylmuramyl-tetrapeptide + H2O -> L-alanine-D-glutamate-meso-2,6-diaminoheptanedioate-D-alanine + N-Acetyl-D-glucosamine(anhydrous)N-Acetylmuramic acid in the periplasm. N-Acetyl-D-glucosamine(anhydrous)N-Acetylmuramyl-tetrapeptide amidase (periplasm), encoded by k141_2617_2.
- L-alanine-D-glutamate-meso-2,6-diaminoheptanedioate-D-alanine + H2O -> L-alanine-D-glutamate-meso-2,6-diaminoheptanedioate + D-Alanine in the periplasm. Tetrapeptide L,D-carboxypeptidase (periplasm), encoded by k141_2364_1.
- L-alanine-D-glutamate-meso-2,6-diaminoheptanedioate-D-alanine [periplasm] + ATP [cytosol] + H2O [cytosol] -> L-alanine-D-glutamate-meso-2,6-diaminoheptanedioate-D-alanine [cytosol] + ADP [cytosol] + H+ [cytosol] + Phosphate [cytosol]. Tetrapeptide (LalaDgluMdapDala) transport via ABC system (periplasm), encoded by k141_857_1.
- L-alanine-D-glutamate-meso-2,6-diaminoheptanedioate-D-alanine + H2O -> L-alanine-D-glutamate-meso-2,6-diaminoheptanedioate + D-Alanine in the cytosol. Tetrapeptide L,D-carboxypeptidase, encoded by k141_2344_6.
- L-alanine-D-glutamate-meso-2,6-diaminoheptanedioate-D-alanine + ATP + UDP-N-acetylmuramate -> ADP + H+ + Phosphate + UDP-N-acetylmuramoyl-L-alanyl-D-gamma-glutamyl-meso-2,6-diaminopimelate-D-alanine in the cytosol. UDP-N-acetylmuramate:L-alanyl-gamma-D-glutamyl-meso-diaminopimelate-D-alanine ligase, encoded by k141_283_7.
- H2O + UDP-N-acetylmuramoyl-L-alanyl-D-gamma-glutamyl-meso-2,6-diaminopimelate-D-alanine -> D-Alanine + UDP-N-acetylmuramoyl-L-alanyl-D-gamma-glutamyl-meso-2,6-diaminopimelate in the cytosol. UDP-N-acetylmuramoyl-L-alanyl-D-gamma-glutamyl-meso-2,6-diaminopimelate-D-alanine L,D-carboxypeptidase, encoded by k141_2344_6.
- N-Acetyl-D-glucosamine(anhydrous)N-Acetylmuramyl-tetrapeptide + H2O -> D-Alanine + N-Acetyl-D-glucosamine(anhydrous)N-Acetylmuramyl-tripeptide in the periplasm. N-Acetyl-D-glucosamine(anhydrous)N-Acetylmuramyl-tetrapeptide L,D-carboxypeptidase (periplasmic), encoded by k141_2364_1.
- N-Acetyl-D-glucosamine(anhydrous)N-Acetylmuramyl-tetrapeptide [periplasm] + H+ [periplasm] -> N-Acetyl-D-glucosamine(anhydrous)N-Acetylmuramyl-tetrapeptide [cytosol] + H+ [cytosol]. GlcNAc-anhMurNAc tetrapeptide transport in via proton symport (periplasm), no gene assigned.
- N-Acetyl-D-glucosamine(anhydrous)N-Acetylmuramyl-tetrapeptide + H2O -> L-alanine-D-glutamate-meso-2,6-diaminoheptanedioate-D-alanine + N-Acetyl-D-glucosamine(anhydrous)N-Acetylmuramic acid in the cytosol. N-Acetyl-D-glucosamine(anhydrous)N-Acetylmuramyl-tetrapeptide amidase, encoded by k141_2617_2.
- N-Acetyl-D-glucosamine(anhydrous)N-Acetylmuramic acid + H2O -> N-Acetyl-D-glucosamine + 1,6-anhydrous-N-Acetylmuramate in the cytosol. N-Acetyl-D-glucosamine(anhydrous)N-Acetylmuramyl beta -1,4-N-acetylglucosaminidase, encoded by k141_680_1.
- N-Acetyl-D-glucosamine + ATP -> N-Acetyl-D-glucosamine 6-phosphate + ADP + H+ in the cytosol. N-acetylglucosamine kinase (EC 2.7.1.59), no gene assigned.
- 1,6-anhydrous-N-Acetylmuramate + ATP + H2O -> N-acetylmuramate 6-phosphate + ADP + H+ in the cytosol. 1,6-anhydrous-N-Acetylmuramate kinase, no gene assigned.
- N-Acetyl-D-glucosamine(anhydrous)N-Acetylmuramyl-tetrapeptide + H2O -> D-Alanine + N-Acetyl-D-glucosamine(anhydrous)N-Acetylmuramyl-tripeptide in the cytosol. N-Acetyl-D-glucosamine(anhydrous)N-Acetylmuramyl-tetrapeptide L,D-carboxypeptidase, encoded by k141_2344_6.
- N-Acetyl-D-glucosamine(anhydrous)N-Acetylmuramyl-tripeptide + H2O -> L-alanine-D-glutamate-meso-2,6-diaminoheptanedioate + N-Acetyl-D-glucosamine(anhydrous)N-Acetylmuramic acid in the cytosol. N-Acetyl-D-glucosamine(anhydrous)N-Acetylmuramyl-tripeptide amidase, encoded by k141_2617_2.
- N-Acetyl-D-glucosamine(anhydrous)N-Acetylmuramyl-tripeptide + H2O -> N-Acetyl-D-glucosamine + 1,6-anhydrous-N-Acetylmuramyl-tripeptide in the cytosol. N-Acetyl-D-glucosamine(anhydrous)N-Acetylmuramyl-tripeptide beta -1,4-N-acetylglucosaminidase, encoded by k141_680_1.
- 1,6-anhydrous-N-Acetylmuramyl-tripeptide + H2O -> L-alanine-D-glutamate-meso-2,6-diaminoheptanedioate + 1,6-anhydrous-N-Acetylmuramate in the cytosol. Anhydrous-N-Acetylmuramyl-tripeptide amidase, encoded by k141_2617_2.
- N-Acetyl-D-glucosamine(anhydrous)N-Acetylmuramyl-tetrapeptide + H2O -> N-Acetyl-D-glucosamine + 1,6-anhydrous-N-Acetylmuramyl-tetrapeptide in the cytosol. N-Acetyl-D-glucosamine(anhydrous)N-Acetylmuramyl-tetrapeptide beta -1,4-N-acetylglucosaminidase, encoded by k141_680_1.
- 1,6-anhydrous-N-Acetylmuramyl-tetrapeptide + H2O -> L-alanine-D-glutamate-meso-2,6-diaminoheptanedioate-D-alanine + 1,6-anhydrous-N-Acetylmuramate in the cytosol. Anhydrous-N-Acetylmuramyl-tetrapeptide amidase, encoded by k141_2617_2.
- 1,6-anhydrous-N-Acetylmuramyl-tetrapeptide + H2O -> D-Alanine + 1,6-anhydrous-N-Acetylmuramyl-tripeptide in the cytosol. Anhydrous-N-Acetylmuramyl-tetrapeptide L,D-carboxypeptidase, encoded by k141_2344_6.
- H2O + Two disacharide linked murein units, pentapeptide crosslinked tetrapeptide (A2pm->D-ala) (middle of chain) -> Two linked disacharide pentapeptide and tetrapeptide murein units (uncrosslinked, middle of chain) in the periplasm. Murein D,D-endopeptidase (murein5px4p) (periplasm), encoded by k141_1178_2 or k141_1639_16 or k141_2364_1.
- H2O + Three disacharide linked murein units (tetrapeptide crosslinked tetrapeptide (A2pm->D-ala) & tetrapeptide corsslinked tetrapeptide (A2pm->D-ala)) (middle of chain) -> Three disacharide linked murein units (tetrapeptide crosslinked tetrapeptide (A2pm->D-ala), one uncrosslinked tetrapaptide) (middle of chain) in the periplasm. Murein D,D-endopeptidase (murein4px4px4p) (periplasm), encoded by k141_1178_2 or k141_1639_16 or k141_2364_1.
- Three disacharide linked murein units (tetrapeptide crosslinked tetrapeptide (A2pm->D-ala), one uncrosslinked tetrapaptide) (middle of chain) -> N-Acetyl-D-glucosamine(anhydrous)N-Acetylmuramyl-tetrapeptide + Two disacharide linked murein units, tetrapeptide corsslinked tetrapeptide (A2pm->D-ala) (middle of chain) in the periplasm. Murein lytic transglycosylase (murein4px4p4p) (periplasm), encoded by k141_1573_3 or k141_1780_13.
- H2O + Two disacharide linked murein units, tetrapeptide corsslinked tetrapeptide (A2pm->D-ala) (middle of chain) -> Two linked disacharide tetrapeptide murein units (uncrosslinked, middle of chain) in the periplasm. Murein D,D-endopeptidase (murein4px4p) (periplasm), encoded by k141_1178_2 or k141_1639_16 or k141_2364_1.
- Two linked disacharide tetrapeptide murein units (uncrosslinked, middle of chain) -> 2 N-Acetyl-D-glucosamine(anhydrous)N-Acetylmuramyl-tetrapeptide in the periplasm. Murein lytic transglycosylase (murein4p4p) (periplasm), encoded by k141_1573_3 or k141_1780_13.
- H2O + Two disacharide linked murein units, tripeptide crosslinked tripeptide (A2pm->A2pm) (middle of chain) -> Two linked disacharide tripeptide murein units (uncrosslinked, middle of chain) in the periplasm. Murein L,D-endopeptidase (murein3px3p) (periplasm), encoded by k141_1178_2 or k141_259_1.
- Two linked disacharide tripeptide murein units (uncrosslinked, middle of chain) -> 2 N-Acetyl-D-glucosamine(anhydrous)N-Acetylmuramyl-tripeptide in the periplasm. Murein lytic transglycosylase (murein3p3p) (periplasm), encoded by k141_1573_3 or k141_1780_13.
- H2O + Two disacharide linked murein units, pentapeptide corsslinked tripeptide (A2pm->A2pm) (middle of chain) -> Two linked disacharide pentapeptide and tripeptide murein units (uncrosslinked, middle of chain) in the periplasm. Murein L,D-endopeptidase (murein5px3p) (periplasm), encoded by k141_1178_2 or k141_259_1.

Genes: k141_857_1, k141_2344_6, k141_2364_1, k141_2617_2, k141_680_1, k141_1220_3, k141_2819_2, k141_1178_2, k141_1639_16, k141_259_1, k141_1573_3, k141_1780_13, k141_283_7